AGORA 1.03 Campylobacter gracilis RM3268: Exchange/demand reaction
Organism: Campylobacter gracilis RM3268
91 reactions and 97 genes.

reaction | equation | compartment | EC | gene rule | PMID
Demand for ATP, Cytosolic | ATP + H2O => ADP + H+ + phosphate | cytosol | - | - | -
DNA replication | => DNA replication | cytosol | - | g.2260.peg.852 and g.2260.peg.553 and (g.2260.peg.1344 or g.2260.peg.2398) and g.2260.peg.1480 and g.2260.peg.1689 and unknown gene and g.2260.peg.264 and g.2260.peg.787 and unknown gene and g.2260.peg.1585 and unknown genes and g.2260.peg.1032 and unknown genes and g.2260.peg.1000 and unknown genes and g.2260.peg.1503 | -
Protein biosynthesis | => Protein biosynthesis | cytosol | - | g.2260.peg.2406 and g.2260.peg.1539 and g.2260.peg.2397 and g.2260.peg.2569 and g.2260.peg.2296 and g.2260.peg.838 and g.2260.peg.2534 and g.2260.peg.1071 and g.2260.peg.1967 and g.2260.peg.102 and g.2260.peg.2074 and g.2260.peg.513 and g.2260.peg.1435 and g.2260.peg.2064 and unknown gene and g.2260.peg.2135 and g.2260.peg.356 and g.2260.peg.1488 and g.2260.peg.1178 and g.2260.peg.1528 and g.2260.peg.828 and g.2260.peg.2033 and g.2260.peg.1616 and g.2260.peg.1089 and g.2260.peg.1466 and g.2260.peg.1833 and g.2260.peg.1192 and g.2260.peg.2628 and g.2260.peg.157 and g.2260.peg.161 and g.2260.peg.1666 and g.2260.peg.2123 and g.2260.peg.298 and g.2260.peg.2143 and g.2260.peg.2402 and g.2260.peg.1196 and unknown gene and g.2260.peg.1634 and g.2260.peg.491 and g.2260.peg.905 and g.2260.peg.2307 and g.2260.peg.2127 and g.2260.peg.1123 and g.2260.peg.2039 and g.2260.peg.1987 and g.2260.peg.668 and g.2260.peg.2410 and g.2260.peg.2525 and g.2260.peg.2414 and g.2260.peg.2041 and g.2260.peg.2318 and g.2260.peg.2131 and g.2260.peg.2433 and g.2260.peg.1008 and g.2260.peg.2581 and g.2260.peg.2291 and g.2260.peg.2593 and unknown gene and g.2260.peg.1423 and g.2260.peg.576 and g.2260.peg.1056 and g.2260.peg.555 and g.2260.peg.1703 and g.2260.peg.201 and g.2260.peg.231 and g.2260.peg.2342 and g.2260.peg.721 and g.2260.peg.1137 and g.2260.peg.2650 and g.2260.peg.2663 and g.2260.peg.2320 and g.2260.peg.2182 and g.2260.peg.1541 and g.2260.peg.567 and g.2260.peg.1676 and g.2260.peg.1306 and g.2260.peg.1570 | -
RNA transcription | => RNA transcription | cytosol | - | g.2260.peg.1786 and unknown gene and g.2260.peg.484 and g.2260.peg.119 and g.2260.peg.2474 and g.2260.peg.2191 and unknown gene and g.2260.peg.682 and g.2260.peg.783 and g.2260.peg.26 and g.2260.peg.1736 and g.2260.peg.1459 and g.2260.peg.1322 | -
Boundary reactions, cytosol, leaves the system: 5-deoxyribose; L-homocysteine.
Boundary reactions, cytosol, both ways: 4,5-dihydroxy-2,3-pentanedione; Produced biomass.
Boundary reactions, extracellular space, both ways: meso-2,6-Diaminoheptanedioate; 2-Demethylmenaquinone 8; acetate; Adenine; L-argininium(1+); L-asparagine; L-aspartate(1-); calcium(2+); Cadmium; L-cysteinylglycine; Citrate; Chloride; carbon dioxide; Co2+; cytosine; Cu2+; L-cysteine; Cytidine; 2-deoxyadenosine; Deoxyguanosine; Fe2+; Fe3+; Folate; Formate; Fumarate; glycolaldehyde; L-glutamine; L-glutamate(1-); Glycine; Oxidized glutathione; Guanine; proton; Water; Hydrogen sulfide; Hg2+; Hypoxanthine; L-isoleucine; potassium; L-leucine; L-lysinium(1+); (S)-malate(2-); D-Methionine; L-methionine; L-methionine-R-sulfoxide; L-Methionine Sulfoxide; magnesium; Mn2+; Nitrogen; Nitrous oxide; Sodium; Nicotinate; Ammonium; Nitrate; O2; octadecanoate (n-C18:0); octadecenoate (n-C18:1); Ornithine; Lead; L-phenylalanine; Protoheme; hydrogenphosphate; propionate; Diphosphate; L-proline; Pyridoxamine; Pyridoxal; Pyridoxine; Ubiquinone-8; L-serine; Siroheme; sulfate; Spermidine; Succinate; Taurine; Thiamin; Thymidine; L-tryptophan; thiosulfate(2-); tetradecanoate (n-C14:0); uracil; Uridine; L-valine; Zinc.

Genes: g.2260.peg.852, g.2260.peg.553, g.2260.peg.1344, g.2260.peg.2398, g.2260.peg.1480, g.2260.peg.1689, g.2260.peg.264, g.2260.peg.787, g.2260.peg.1585, g.2260.peg.1032, g.2260.peg.1000, g.2260.peg.1503, g.2260.peg.2406, g.2260.peg.1539, g.2260.peg.2397, g.2260.peg.2569, g.2260.peg.2296, g.2260.peg.838, g.2260.peg.2534, g.2260.peg.1071, g.2260.peg.1967, g.2260.peg.102, g.2260.peg.2074, g.2260.peg.513, g.2260.peg.1435, g.2260.peg.2064, g.2260.peg.2135, g.2260.peg.356, g.2260.peg.1488, g.2260.peg.1178, g.2260.peg.1528, g.2260.peg.828, g.2260.peg.2033, g.2260.peg.1616, g.2260.peg.1089, g.2260.peg.1466, g.2260.peg.1833, g.2260.peg.1192, g.2260.peg.2628, g.2260.peg.157, g.2260.peg.161, g.2260.peg.1666, g.2260.peg.2123, g.2260.peg.298, g.2260.peg.2143, g.2260.peg.2402, g.2260.peg.1196, g.2260.peg.1634, g.2260.peg.491, g.2260.peg.905, g.2260.peg.2307, g.2260.peg.2127, g.2260.peg.1123, g.2260.peg.2039, g.2260.peg.1987, g.2260.peg.668, g.2260.peg.2410, g.2260.peg.2525, g.2260.peg.2414, g.2260.peg.2041, g.2260.peg.2318, g.2260.peg.2131, g.2260.peg.2433, g.2260.peg.1008, g.2260.peg.2581, g.2260.peg.2291, g.2260.peg.2593, g.2260.peg.1423, g.2260.peg.576, g.2260.peg.1056, g.2260.peg.555, g.2260.peg.1703, g.2260.peg.201, g.2260.peg.231, g.2260.peg.2342, g.2260.peg.721, g.2260.peg.1137, g.2260.peg.2650, g.2260.peg.2663, g.2260.peg.2320, g.2260.peg.2182, g.2260.peg.1541, g.2260.peg.567, g.2260.peg.1676, g.2260.peg.1306, g.2260.peg.1570, g.2260.peg.1786, g.2260.peg.484, g.2260.peg.119, g.2260.peg.2474, g.2260.peg.2191, g.2260.peg.682, g.2260.peg.783, g.2260.peg.26, g.2260.peg.1736, g.2260.peg.1459, g.2260.peg.1322